KBase model GCF_001402875.1: Carbon fixation in photosynthetic organisms
Organism: Blastochloris viridis
4 reactions and 6 genes.
The model file names no subsystems; reactions are grouped by the subsystem or pathway that their identifiers have in BiGG, VMH, KEGG or MetaCyc, so a group may be only a fragment of its pathway.

reaction | equation | compartment | EC | gene rule | PMID
rxn01111_c0: ATP:D-ribulose-5-phosphate 1-phosphotransferase | ATP + D-Ribulose5-phosphate <=> ADP + H+ + D-Ribulose 1,5-bisphosphate | cytosol | 2.7.1.19 | BVIR_RS02860 | -
rxn00018_c0: 3-phospho-D-glycerate carboxy-lyase (dimerizing; D-ribulose-1,5-bisphosphate-forming) | H2O + CO2 + D-Ribulose 1,5-bisphosphate <=> 2 H+ + 2 3-Phosphoglycerate | cytosol | 4.1.1.39 | BVIR_RS02880 or BVIR_RS02875 | -
rxn01334_c0: Sedoheptulose 1,7-bisphosphate D-glyceraldehyde-3-phosphate-lyase | Sedoheptulose 1,7-bisphosphate <=> Glycerone-phosphate + D-Erythrose4-phosphate | cytosol | 4.1.2.-, 4.1.2.13 | BVIR_RS02850 | -
rxn00785_c0: D-Fructose 6-phosphate:D-glyceraldehyde-3-phosphate glycolaldehyde transferase | D-fructose-6-phosphate + Glyceraldehyde3-phosphate <=> D-Xylulose5-phosphate + D-Erythrose4-phosphate | cytosol | 2.2.1.1 | BVIR_RS02855 or BVIR_RS09575 | -